Latilactobacillus_curvatus_ELA204092_testmultiplegenomes (TheMEMOLab/SalmonMicrobialGenomeAtlas_SMGA): Pantothenate and CoA biosynthesis
Organism: Latilactobacillus curvatus
9 reactions and 6 genes.
The model file names no subsystems; reactions are grouped by the subsystem or pathway that their identifiers have in BiGG, VMH, KEGG or MetaCyc, so a group may be only a fragment of its pathway.

1. Pantoate NADP plus 2 oxidoreductase, EC 1.1.1.169
   NADP+ + pant_R <-> H+ + NADPH + 2-Dehydropantoate  (cytosol)
   Genes: Latilactobacillus_curvatus_ELA204092__testmultiplegenomes.RAST.CDS.995

2. ATP pantothenate 4 phosphotransferase, EC 2.7.1.33, 2.7.1.34
   ATP + Pantetheine -> ADP + H+ + Pantetheine 4'-phosphate  (cytosol)
   Genes: Latilactobacillus_curvatus_ELA204092__testmultiplegenomes.RAST.CDS.1855

3. ATP pantetheine 4 phosphate adenylyltransferase, EC 2.7.7.3
   ATP + Pantetheine 4'-phosphate -> Diphosphate + Dephospho-CoA  (cytosol)
   Genes: Latilactobacillus_curvatus_ELA204092__testmultiplegenomes.RAST.CDS.824

4. ATP dephospho CoA 3 phosphotransferase, EC 2.7.1.24
   ATP + Dephospho-CoA -> ADP + H+ + CoA  (cytosol)
   Genes: Latilactobacillus_curvatus_ELA204092__testmultiplegenomes.RAST.CDS.135

5. CoA apo acyl carrier protein pantetheinephosphotransferase, EC 2.7.8.-, 2.7.8.7
   CoA + Apoprotein <-> Adenosine 3',5'-bisphosphate + ACP  (cytosol)
   Genes: Latilactobacillus_curvatus_ELA204092__testmultiplegenomes.RAST.CDS.1414

6. ATP pantothenate 4 phosphotransferase, EC 2.7.1.33
   ATP + pnto_R -> ADP + H+ + D-4'-Phosphopantothenate  (cytosol)
   Genes: Latilactobacillus_curvatus_ELA204092__testmultiplegenomes.RAST.CDS.1855

7. 4 Phosphopantothenate L cysteine ligase, EC 6.3.2.5
   CTP + L-Cysteine + D-4'-Phosphopantothenate -> 2 H+ + Diphosphate + CMP + N-((R)-4-Phosphopantothenoyl)-L-cysteine  (cytosol)
   Genes: Latilactobacillus_curvatus_ELA204092__testmultiplegenomes.RAST.CDS.1492

8. N R 4 Phosphopantothenoyl L cysteine carboxy lyase, EC 4.1.1.36
   H+ + N-((R)-4-Phosphopantothenoyl)-L-cysteine -> CO2 + Pantetheine 4'-phosphate  (cytosol)
   Genes: Latilactobacillus_curvatus_ELA204092__testmultiplegenomes.RAST.CDS.1492

9. 4 Phosphopantothenate L cysteine ligase, EC 6.3.2.5, 6.3.2.51
   ATP + L-Cysteine + D-4'-Phosphopantothenate -> 2 H+ + Diphosphate + AMP + N-((R)-4-Phosphopantothenoyl)-L-cysteine  (cytosol)
   Genes: Latilactobacillus_curvatus_ELA204092__testmultiplegenomes.RAST.CDS.1492

Genes: Latilactobacillus_curvatus_ELA204092__testmultiplegenomes.RAST.CDS.135, Latilactobacillus_curvatus_ELA204092__testmultiplegenomes.RAST.CDS.995, Latilactobacillus_curvatus_ELA204092__testmultiplegenomes.RAST.CDS.1855, Latilactobacillus_curvatus_ELA204092__testmultiplegenomes.RAST.CDS.824, Latilactobacillus_curvatus_ELA204092__testmultiplegenomes.RAST.CDS.1492, Latilactobacillus_curvatus_ELA204092__testmultiplegenomes.RAST.CDS.1414